Cardiolipin Biosynthesis CL(10:0/i-16:0/18:0/i-18:0) (SMP0181690, PW183382)

Organism: Homo sapiens
Category: Metabolite Pathway / Metabolic

Description
Cardiolipin (CL) is an important component of the inner mitochondrial membrane where it constitutes about 20% of the total lipid composition. It is essential for the optimal function of numerous enzymes that are involved in mitochondrial energy metabolism (Wikipedia). Cardiolipin biosynthesis occurs mainly in the mitochondria, but there also exists an alternative synthesis route for CDP-diacylglycerol that takes place in the endoplasmic reticulum. This second route may supplement this pathway. All membrane-localized enzymes are coloured dark green in the image. First, dihydroxyacetone phosphate (or glycerone phosphate) from glycolysis is used by the cytosolic enzyme glycerol-3-phosphate dehydrogenase [NAD(+)] to synthesize sn-glycerol 3-phosphate. Second, the mitochondrial outer membrane enzyme glycerol-3-phosphate acyltransferase esterifies an acyl-group to the sn-1 position of sn-glycerol 3-phosphate to form 1-acyl-sn-glycerol 3-phosphate (lysophosphatidic acid or LPA). Third, the enzyme 1-acyl-sn-glycerol-3-phosphate acyltransferase converts LPA into phosphatidic acid (PA or 1,2-diacyl-sn-glycerol 3-phosphate) by esterifying an acyl-group to the sn-2 position of the glycerol backbone. PA is then transferred to the inner mitochondrial membrane to continue cardiolipin synthesis. Fourth, magnesium-dependent phosphatidate cytidylyltransferase catalyzes the conversion of PA into CDP-diacylglycerol. Fifth, CDP-diacylglycerol--glycerol-3-phosphate 3-phosphatidyltransferase synthesizes phosphatidylglycerophosphate (PGP). Sixth, phosphatidylglycerophosphatase and protein-tyrosine phosphatase dephosphorylates PGP to form phosphatidylglycerol (PG). Last, cardiolipin synthase catalyzes the synthesis of cardiolipin by transferring a phosphatidyl group from a second CDP-diacylglycerol to PG. It requires a divalent metal cation cofactor.

Proteins
Glycerol-3-phosphate dehydrogenase [NAD(+)], cytoplasmic (GPD1, P21695); 1-Acyl-sn-glycerol-3-phosphate acyltransferase epsilon (AGPAT5, Q9NUQ2); Phosphatidate cytidylyltransferase 2 (CDS2, O95674); CDP-diacylglycerol--glycerol-3-phosphate 3-phosphatidyltransferase, mitochondrial (PGS1, Q32NB8); Phosphatidylglycerophosphatase and protein-tyrosine phosphatase 1 (PTPMT1, Q8WUK0)

Metabolites
Cytidine monophosphate; Cytidine triphosphate; Decanoyl-CoA; Dihydroxyacetone phosphate; Glycerol 3-phosphate; Isohexadecanoyl-CoA; LysoPA(10:0/0:0); NAD; NADH; PA(10:0/i-16:0); PG(16:0/16:0)

Reactions among these elements
1. Dihydroxyacetone phosphate + NADH => Glycerol 3-phosphate + NAD; catalyst: Glycerol-3-phosphate dehydrogenase [NAD(+)], cytoplasmic (GPD1)
2. Decanoyl-CoA + Glycerol 3-phosphate => Coenzyme A + LysoPA(10:0/0:0); catalyst: Glycerol-3-phosphate acyltransferase (GPAM), glycerol-3-phosphate acyltransferase
3. LysoPA(10:0/0:0) + Isohexadecanoyl-CoA => Coenzyme A + PA(10:0/i-16:0); catalyst: 1-Acyl-sn-glycerol-3-phosphate acyltransferase epsilon

References
PMID 16678169, PMID 21173190, PMID 22409430, PMID 18238778, PMID 16460752, PMID 24549054, PMID 7772607, PMID 14702039, PMID 17974005